Phenylalanine metabolism - Prochlorococcus marinus MIT 9515
KEGG pathway pmc00360
Organism: Prochlorococcus marinus MIT 9515 (Prokaryotes > Bacteria > Cyanobacteriota > Prochlorococcus)
Projected from a reference pathway through KEGG orthologs, so not all of it need apply to this organism.
Class: Metabolism > Amino acid metabolism

Reactions
- Phenylpyruvate <=> L-Phenylalanine. L-Phenylalanine + 2-Oxoglutarate <=> Phenylpyruvate + L-Glutamate (R00694, EC 2.6.1.1, 2.6.1.9). Catalysed by aspartate aminotransferase: aspC (P9515_07471); histidinol-phosphate aminotransferase: P9515_02151.
